One subsystem of 1261061.4 (emmamglass/bacterialvaginosis_interactions), a genome-scale metabolic model of Gardnerella pickettii JCP7719: 4 reactions and 5 genes.
The model file names no subsystems; reactions are grouped by the subsystem or pathway that their identifiers have in BiGG, VMH, KEGG or MetaCyc, so a group may be only a fragment of its pathway.
Gene identifiers with a prefix, such as gvh:HMPREF9231_0959, appear to be sequence matches in KEGG and can belong to other species.

- Glycerol-3-phosphate + H2O => Glycerol + Phosphate in the cytosol. Sn-Glycerol-3-Phosphate Phosphohydrolase (EC 3.1.3.21), encoded by gvh:HMPREF9231_0959.
- Diglucosyl-diacylglycerol + Phosphatidylglycerol <=> Glycerophosphoglycoglycerolipid + 1,2-Diacyl-sn-glycerol in the cytosol. Phosphatidylglycerol:Membrane-Derived-Oligosaccharide-D-Glucose Glycerophosphotransferase (EC 2.7.8.20), encoded by ctet:BN906_02139.
- 1,2-Diacyl-sn-glycerol + ATP <=> 1,2-diacyl-sn-glycerol 3-phosphate + ADP + H+ in the cytosol. ATP:1,2-diacylglycerol 3-phosphotransferase (EC 2.7.1.107), encoded by apr:Apre_0330 or bado:BBMN23_0398.
- UDP-glucose + 1,2-Diacyl-sn-glycerol <=> Glcbeta1->3acyl2Gro + UDP in the cytosol. UDPglucose:1,2-diacylglycerol 3-D-glucosyltransferase (EC 2.4.1.157, 2.4.1.336), encoded by gvg:HMPREF0421_20434.

Genes: gvh:HMPREF9231_0959, apr:Apre_0330, bado:BBMN23_0398, gvg:HMPREF0421_20434, ctet:BN906_02139

Subsystem: Glycerolipid metabolism